output_orthofinder_from_ec042 (PaulineGHG/aucomana): adenosine ribonucleotides de novo biosynthesis
Organism: an organism or community that the file does not name
3 reactions and 3 genes.

1. adenylate kinase
   ATP + AMP <-> 2 ADP  (cytosol)
   Genes: c0594

2. adenylosuccinate synthetase
   GTP + L-aspartate + IMP -> 2 H+ + adenylo-succinate + phosphate + GDP  (cytosol)
   Genes: c5261

3. adenylosuccinate lyase
   adenylo-succinate <-> AMP + fumarate  (cytosol)
   Genes: c1510

Genes: c0594, c5261, c1510